Glycerophospholipid metabolism in Escherichia coli KTE136 (part 2 of 2)
Subsystem of AGORA2 Escherichia coli KTE136, a genome-scale metabolic model of Escherichia coli KTE136, version 2.01. It holds 204 reactions and 68 genes.

104. anteisoheptadecanoyl-phosphatidylserine decarboxylase (PSDAI17), EC 4.1.1.65
   H+ + Phosphatidylserine (14-methyl-hexadecanoyl, anteiso-C17) -> CO2 + Phosphatidylethanolamine (14-methyl-hexadecanoyl, anteiso-C17)  (cytosol)
   Genes: A1YO_RS20800

105. isotetradecanoyl-glycerol-3-phosphate O-acyltransferase (G3PATI14), EC 2.3.1.15
   Glycerol 3-phosphate + H+ + fa1coa,Iso-C14:0 CoA Isotetradecanoyl-CoA -> 1-isotetradecanoyl-sn-glycerol 3-phosphate (12-methyl-tridecanoyl, iso-C14) + CoA  (cytosol)
   Genes: (WP_001272796.1 or A1YO_RS21380) or (A1YO_RS14225 and A1YO_RS05115)

106. isotetradecanoyl-1-acylglycerol-3-phosphate O-acyltransferase (ACOAAGPATI14), EC 2.3.1.51
   1-isotetradecanoyl-sn-glycerol 3-phosphate (12-methyl-tridecanoyl, iso-C14) + fa1coa,Iso-C14:0 CoA Isotetradecanoyl-CoA -> CoA + H+ + 1,2-diisotetradecanoyl-sn-glycerol 3-phosphate (12-methyl-tridecanoyl, iso-C14)  (cytosol)
   Genes: A1YO_RS05330 or WP_000965712.1

107. isotetradecanoyl-phosphatidate cytidylyltransferase (DASYNI14), EC 2.7.7.41
   CTP + H+ + 1,2-diisotetradecanoyl-sn-glycerol 3-phosphate (12-methyl-tridecanoyl, iso-C14) -> CDP-1,2-diisotetradecanoylglycerol (12-methyl-tridecanoyl, iso-C14) + Diphosphate  (cytosol)
   Genes: WP_000922446.1 or A1YO_RS18640 or A1YO_RS12940

108. isotetradecanoyl-CDPdiacylglycerolsn-glycerol-3-phosphate 3-phosphatidyltransferase (PGSAI14), EC 2.7.8.5
   CDP-1,2-diisotetradecanoylglycerol (12-methyl-tridecanoyl, iso-C14) + Glycerol 3-phosphate -> CMP + H+ + Phosphatidylglycerophosphate (12-methyltridecanoyl, iso-C14)  (cytosol)
   Genes: WP_001160187.1 or A1YO_RS12945 or A1YO_RS10625

109. isotetradecanoyl-Phosphatidylglycerophosphate phosphohydrolase (PGPPI14), EC 3.1.3.27
   H2O + Phosphatidylglycerophosphate (12-methyltridecanoyl, iso-C14) -> Phosphatidylglycerol (12-methyltridecanoyl, iso-C14) + phosphate  (cytosol)
   Genes: (A1YO_RS17655 or WP_000154044.1) or (A1YO_RS13420 or WP_001256538.1)

110. isotetradecanoyl-CDPdiacylglycerol-serine O-phosphatidyltransferase (PSSAI14), EC 2.7.8.8
   CDP-1,2-diisotetradecanoylglycerol (12-methyl-tridecanoyl, iso-C14) + L-serine -> CMP + H+ + Phosphatidylserine (12-methyl-tridecanoyl, iso-C14)  (cytosol)
   Genes: A1YO_RS07475

111. isotetradecanoyl-phosphatidylserine decarboxylase (PSDI14), EC 4.1.1.65
   H+ + Phosphatidylserine (12-methyl-tridecanoyl, iso-C14) -> CO2 + Phosphatidylethanolamine (12-methyl-tridecanoyl, iso-C14)  (cytosol)
   Genes: A1YO_RS20800

112. isopentadecanoyl-glycerol-3-phosphate O-acyltransferase (G3PATI15), EC 2.3.1.15
   Glycerol 3-phosphate + H+ + fa3coa,Iso-C15:0 CoA Isopentadecanoyl-CoA -> 1-isopentadecanoyl-sn-glycerol 3-phosphate (13-methyl-tetradecanoyl, iso-C15) + CoA  (cytosol)
   Genes: (A1YO_RS21380 or WP_001272796.1) or (A1YO_RS05115 and A1YO_RS14225)

113. isopentadecanoyl-1-acylglycerol-3-phosphate O-acyltransferase (ACOAAGPATI15), EC 2.3.1.51
   1-isopentadecanoyl-sn-glycerol 3-phosphate (13-methyl-tetradecanoyl, iso-C15) + fa3coa,Iso-C15:0 CoA Isopentadecanoyl-CoA -> CoA + H+ + 1,2-diisopentadecanoyl-sn-glycerol 3-phosphate (13-methyl-tetradecanoyl, iso-C15)  (cytosol)
   Genes: WP_000965712.1 or A1YO_RS05330

114. isopentadecanoyl-phosphatidate cytidylyltransferase (DASYNI15), EC 2.7.7.41
   CTP + H+ + 1,2-diisopentadecanoyl-sn-glycerol 3-phosphate (13-methyl-tetradecanoyl, iso-C15) -> CDP-1,2-diisopentadecanoylglycerol (13-methyl-tetradecanoyl, iso-C15) + Diphosphate  (cytosol)
   Genes: A1YO_RS18640 or WP_000922446.1 or A1YO_RS12940

115. isopentadecanoyl-CDPdiacylglycerolsn-glycerol-3-phosphate 3-phosphatidyltransferase (PGSAI15), EC 2.7.8.5
   CDP-1,2-diisopentadecanoylglycerol (13-methyl-tetradecanoyl, iso-C15) + Glycerol 3-phosphate -> CMP + H+ + Phosphatidylglycerophosphate (13-methyltetradecanoyl, iso-C15)  (cytosol)
   Genes: A1YO_RS12945 or WP_001160187.1 or A1YO_RS10625

116. isopentadecanoyl-Phosphatidylglycerophosphate phosphohydrolase (PGPPI15), EC 3.1.3.27
   H2O + Phosphatidylglycerophosphate (13-methyltetradecanoyl, iso-C15) -> Phosphatidylglycerol (13-methyltetradecanoyl, iso-C15) + phosphate  (cytosol)
   Genes: (A1YO_RS17655 or WP_000154044.1) or (WP_001256538.1 or A1YO_RS13420)

117. isopentadecanoyl-CDPdiacylglycerol-serine O-phosphatidyltransferase (PSSAI15), EC 2.7.8.8
   CDP-1,2-diisopentadecanoylglycerol (13-methyl-tetradecanoyl, iso-C15) + L-serine -> CMP + H+ + Phosphatidylserine (13-methyl-tetradecanoyl, iso-C15)  (cytosol)
   Genes: A1YO_RS07475

118. isopentadecanoyl-phosphatidylserine decarboxylase (PSDI15), EC 4.1.1.65
   H+ + Phosphatidylserine (13-methyl-tetradecanoyl, iso-C15) -> CO2 + Phosphatidylethanolamine (13-methyl-tetradecanoyl, iso-C15)  (cytosol)
   Genes: A1YO_RS20800

119. isohexadecanoyl-glycerol-3-phosphate O-acyltransferase (G3PATI16), EC 2.3.1.15
   Glycerol 3-phosphate + H+ + fa6coa,Iso-C16:0 CoA Isohexadecanoyl-CoA -> 1-isohexadecanoyl-sn-glycerol 3-phosphate (14-methyl-pentadecanoyl, iso-C16) + CoA  (cytosol)
   Genes: (WP_001272796.1 or A1YO_RS21380) or (A1YO_RS05115 and A1YO_RS14225)

120. isohexadecanoyl-1-acylglycerol-3-phosphate O-acyltransferase (ACOAAGPATI16), EC 2.3.1.51
   1-isohexadecanoyl-sn-glycerol 3-phosphate (14-methyl-pentadecanoyl, iso-C16) + fa6coa,Iso-C16:0 CoA Isohexadecanoyl-CoA -> CoA + H+ + 1,2-diisohexadecanoyl-sn-glycerol 3-phosphate (14-methyl-pentadecanoyl, iso-C16)  (cytosol)
   Genes: A1YO_RS05330 or WP_000965712.1

121. isohexadecanoyl-phosphatidate cytidylyltransferase (DASYNI16), EC 2.7.7.41
   CTP + H+ + 1,2-diisohexadecanoyl-sn-glycerol 3-phosphate (14-methyl-pentadecanoyl, iso-C16) -> CDP-1,2-diisohexadecanoylglycerol (14-methyl-pentadecanoyl, iso-C16) + Diphosphate  (cytosol)
   Genes: A1YO_RS12940 or A1YO_RS18640 or WP_000922446.1

122. isohexadecanoyl-CDPdiacylglycerolsn-glycerol-3-phosphate 3-phosphatidyltransferase (PGSAI16), EC 2.7.8.5
   CDP-1,2-diisohexadecanoylglycerol (14-methyl-pentadecanoyl, iso-C16) + Glycerol 3-phosphate -> CMP + H+ + Phosphatidylglycerophosphate (14-methylpentadecanoyl, iso-C16)  (cytosol)
   Genes: A1YO_RS12945 or WP_001160187.1 or A1YO_RS10625

123. isohexadecanoyl-Phosphatidylglycerophosphate phosphohydrolase (PGPPI16), EC 3.1.3.27
   H2O + Phosphatidylglycerophosphate (14-methylpentadecanoyl, iso-C16) -> Phosphatidylglycerol (14-methylpentadecanoyl, iso-C16) + phosphate  (cytosol)
   Genes: (A1YO_RS17655 or WP_000154044.1) or (WP_001256538.1 or A1YO_RS13420)

124. isohexadecanoyl-CDPdiacylglycerol-serine O-phosphatidyltransferase (PSSAI16), EC 2.7.8.8
   CDP-1,2-diisohexadecanoylglycerol (14-methyl-pentadecanoyl, iso-C16) + L-serine -> CMP + H+ + Phosphatidylserine (14-methyl-pentadecanoyl, iso-C16)  (cytosol)
   Genes: A1YO_RS07475

125. isohexadecanoyl-phosphatidylserine decarboxylase (PSDI16), EC 4.1.1.65
   H+ + Phosphatidylserine (14-methyl-pentadecanoyl, iso-C16) -> CO2 + Phosphatidylethanolamine (14-methyl-pentadecanoyl, iso-C16)  (cytosol)
   Genes: A1YO_RS20800

126. isoheptadecanoyl-glycerol-3-phosphate O-acyltransferase (G3PATI17), EC 2.3.1.15
   Glycerol 3-phosphate + fa11coa, Iso-C17:0 CoA Isoheptadecanoyl-CoA -> 1-isoheptadecanoyl-sn-glycerol 3-phosphate (15-methyl-hexadecanoyl, iso-C17) + CoA  (cytosol)
   Genes: (WP_001272796.1 or A1YO_RS21380) or (A1YO_RS14225 and A1YO_RS05115)

127. isoheptadecanoyl-1-acylglycerol-3-phosphate O-acyltransferase (ACOAAGPATI17), EC 2.3.1.51
   1-isoheptadecanoyl-sn-glycerol 3-phosphate (15-methyl-hexadecanoyl, iso-C17) + fa11coa, Iso-C17:0 CoA Isoheptadecanoyl-CoA -> CoA + 1,2-diisoheptadecanoyl-sn-glycerol 3-phosphate (15-methyl-hexadecanoyl, iso-C17)  (cytosol)
   Genes: A1YO_RS05330 or WP_000965712.1

128. isoheptadecanoyl-phosphatidate cytidylyltransferase (DASYNI17), EC 2.7.7.41
   CTP + H+ + 1,2-diisoheptadecanoyl-sn-glycerol 3-phosphate (15-methyl-hexadecanoyl, iso-C17) -> CDP-1,2-diisoheptadecanoylglycerol (15-methyl-hexadecanoyl, iso-C17) + Diphosphate  (cytosol)
   Genes: A1YO_RS12940 or WP_000922446.1 or A1YO_RS18640

129. isoheptadecanoyl-CDPdiacylglycerolsn-glycerol-3-phosphate 3-phosphatidyltransferase (PGSAI17), EC 2.7.8.5
   CDP-1,2-diisoheptadecanoylglycerol (15-methyl-hexadecanoyl, iso-C17) + Glycerol 3-phosphate -> CMP + H+ + Phosphatidylglycerophosphate (15-methyl-hexadecanoyl, iso-C17)  (cytosol)
   Genes: A1YO_RS12945 or WP_001160187.1 or A1YO_RS10625

130. isoheptadecanoyl-Phosphatidylglycerophosphate phosphohydrolase (PGPPI17), EC 3.1.3.27
   H2O + Phosphatidylglycerophosphate (15-methyl-hexadecanoyl, iso-C17) -> Phosphatidylglycerol (15-methyl-hexadecanoyl, iso-C17) + phosphate  (cytosol)
   Genes: (A1YO_RS17655 or WP_000154044.1) or (A1YO_RS13420 or WP_001256538.1)

131. isoheptadecanoyl-CDPdiacylglycerol-serine O-phosphatidyltransferase (PSSAI17), EC 2.7.8.8
   CDP-1,2-diisoheptadecanoylglycerol (15-methyl-hexadecanoyl, iso-C17) + L-serine -> CMP + H+ + Phosphatidylserine (15-methyl-hexadecanoyl, iso-C17)  (cytosol)
   Genes: A1YO_RS07475

132. isoheptadecanoyl-phosphatidylserine decarboxylase (PSDI17), EC 4.1.1.65
   H+ + Phosphatidylserine (15-methyl-hexadecanoyl, iso-C17) -> CO2 + Phosphatidylethanolamine (15-methyl-hexadecanoyl, iso-C17)  (cytosol)
   Genes: A1YO_RS20800

133. Glycerol-3-Phosphate Dehydrogenase (NAD) (G3PD1), EC 1.1.1.94
   Glycerol 3-phosphate + NAD+ <-> Dihydroxyacetone phosphate + H+ + NADH  (cytosol)
   Genes: A1YO_RS02465 or A1YO_RS02465

134. Alkaline Phosphatase (ALKP), EC 3.1.3.1
   Dihydroxyacetone phosphate + H2O -> glycerone + phosphate  (cytosol)
   Genes: A1YO_RS17825 or WP_001297128.1

135. Acyl-CoA:glycerone-phosphate O-acyltransferase (GPOAT)
   Acyl coenzyme A + Dihydroxyacetone phosphate <-> 1-acylglycerone 3-phosphate(2-) + CoA + H+  (cytosol)
   Genes: WP_001122789.1 or A1YO_RS21545

136. glycerol-3-phosphate dehydrogenase (NADP) (G3PD2), EC 1.1.1.94
   Glycerol 3-phosphate + NADP+ -> Dihydroxyacetone phosphate + H+ + NADPH  (cytosol)
   Genes: A1YO_RS02465 or A1YO_RS02465

137. glycerol-3-phosphate dehydrogenase (ubiquinone-8) (G3PD5), EC 1.1.99.5
   Glycerol 3-phosphate + Ubiquinone-8 -> Dihydroxyacetone phosphate + Ubiquinol-8  (cytosol)
   Genes: WP_000448115.1

138. glycerol-3-phosphate dehydrogenase (menaquinone-8) (G3PD6), EC 1.1.99.5
   Glycerol 3-phosphate + Menaquinone 8 -> Dihydroxyacetone phosphate + Menaquinol 8  (cytosol)
   Genes: A1YO_RS03400 or ((A1YO_RS09040 or WP_000857257.1) and (A1YO_RS09035 or WP_001209921.1))

139. glycerol-3-phosphate dehydrogenase (demethylmenaquinone-8) (G3PD7), EC 1.1.99.5
   2-Demethylmenaquinone 8 + Glycerol 3-phosphate -> 2-Demethylmenaquinol 8 + Dihydroxyacetone phosphate  (cytosol)
   Genes: A1YO_RS03400 or ((A1YO_RS09040 or WP_000857257.1) and (A1YO_RS09035 or WP_001209921.1))

140. glycerol 3 phosphate dehydrogenase FAD irreversible (G3PD8i)
   FAD + Glycerol 3-phosphate -> Dihydroxyacetone phosphate + FADH2  (cytosol)
   Genes: (WP_001209921.1 or A1YO_RS09035) or A1YO_RS03400 or (WP_000857257.1 or A1YO_RS09040) or WP_000448115.1

141. Phosphatidylserine syntase (n-C14:0) (PSSA140), EC 2.7.8.8
   CDP-1,2-ditetradecanoylglycerol + L-serine -> CMP + H+ + phosphatidylserine (ditetradecanoyl, n-C14:0)  (cytosol)
   Genes: A1YO_RS07475

142. Phosphatidylserine decarboxylase (n-C14:0) (PSD140), EC 4.1.1.65
   H+ + phosphatidylserine (ditetradecanoyl, n-C14:0) -> CO2 + phosphatidylethanolamine (ditetradecanoyl, n-C14:0)  (cytosol)
   Genes: A1YO_RS20800

143. N-Acyl-L-amino-acid amidohydrolase (ALAAH)
   N-Acyl-L-amino acid + H2O <-> R total + H+ + L-2-Amino acid  (cytosol)
   Genes: WP_001277801.1

144. 6-carboxyhexanoate-CoA ligase (CHCOAL), EC 6.2.1.14
   ATP + CoA + Pimelate -> AMP + Pimeloyl-CoA + Diphosphate  (cytosol)

145. diacylglycerol kinase (n-C12:0) (DAGK120), EC 2.7.1.107
   1,2-Diacyl-sn-glycerol (didodecanoyl, n-C12:0) + ATP -> ADP + H+ + 1,2-didodecanoyl-sn-glycerol 3-phosphate  (cytosol)
   Genes: WP_000002907.1 or A1YO_RS21375

146. diacylglycerol kinase (n-C14:0) (DAGK140), EC 2.7.1.107
   1,2-Diacyl-sn-glycerol (ditetradecanoyl, n-C14:0) + ATP -> ADP + H+ + 1,2-ditetradecanoyl-sn-glycerol 3-phosphate  (cytosol)
   Genes: WP_000002907.1 or A1YO_RS21375

147. diacylglycerol kinase (n-C14:1) (DAGK141), EC 2.7.1.107
   1,2-Diacyl-sn-glycerol (ditetradec-7-enoyl, n-C14:1) + ATP -> ADP + H+ + 1,2-ditetradec-7-enoyl-sn-glycerol 3-phosphate  (cytosol)
   Genes: A1YO_RS21375 or WP_000002907.1

148. diacylglycerol kinase (n-C16:0) (DAGK160), EC 2.7.1.107
   1,2-Diacyl-sn-glycerol (dihexadecanoyl, n-C16:0) + ATP -> ADP + H+ + 1,2-dihexadecanoyl-sn-glycerol 3-phosphate  (cytosol)
   Genes: WP_000002907.1 or A1YO_RS21375

149. diacylglycerol kinase (n-C16:1) (DAGK161), EC 2.7.1.107
   1,2-Diacyl-sn-glycerol (dihexadec-9-enoyl, n-C16:1) + ATP -> ADP + H+ + 1,2-dihexadec-9-enoyl-sn-glycerol 3-phosphate  (cytosol)
   Genes: A1YO_RS21375 or WP_000002907.1

150. diacylglycerol kinase (n-C18:0) (DAGK180), EC 2.7.1.107
   1,2-Diacyl-sn-glycerol (dioctadecanoyl, n-C18:0) + ATP -> ADP + H+ + 1,2-dioctadecanoyl-sn-glycerol 3-phosphate  (cytosol)
   Genes: A1YO_RS21375 or WP_000002907.1

151. diacylglycerol kinase (n-C18:1) (DAGK181), EC 2.7.1.107
   1,2-Diacyl-sn-glycerol (dioctadec-11-enoyl, n-C18:1) + ATP -> ADP + H+ + 1,2-dioctadec-11-enoyl-sn-glycerol 3-phosphate  (cytosol)
   Genes: A1YO_RS21375 or WP_000002907.1

152. Ethanolamine-Phosphate Cytidylyltransferase (EPCTX), EC 2.7.7.14
   (2-Aminoethyl)phosphonate + CTP + H+ -> CMP-2-aminoethylphosphonate + Diphosphate  (cytosol)
   Genes: A1YO_RS16680

153. Glycerophosphodiester Phosphodiesterase (Glycerophosphocholine) (GPDDA1), EC 3.1.4.2, 3.1.4.46
   sn-Glycero-3-phosphocholine + H2O -> Choline + Glycerol 3-phosphate + H+  (cytosol)
   Genes: (WP_000779084.1 or WP_000073609.1 or A1YO_RS03285) or A1YO_RS09050

154. Choline dehydrogenase (NADP) (CHOLDH)
   Choline + NADP+ <-> betaine aldehyde + H+ + NADPH  (cytosol)
   Genes: A1YO_RS13605 or A1YO_RS12610 or A1YO_RS18065 or A1YO_RS02575 or A1YO_RS20305

155. Phosphatidylcholine:Sterol O-Acyltransferase (HMR_0634), EC 2.3.1.43
   cholesterol + Phosphatidylcholine -> lysophosphatidylcholine + cholesterol ester  (cytosol)
   Genes: WP_000118822.1 or A1YO_RS15760

156. Lysolecithin 2,3-acylmutase (LPCHOL23AM)
   2-Acyl-Sn-Glycero-3-Phosphocholine <-> lysophosphatidylcholine  (cytosol)
   Genes: A1YO_RS04525 or WP_000071134.1

157. anteisoheptadecanoyl-Diacylglycerol kinase (IAHDGK), EC 2.7.1.107
   1,2-Dianteisoheptadecanoyl-sn-glycerol + ATP -> ADP + H+ + 1,2-dianteisoheptadecanoyl-sn-glycerol 3-phosphate (14-methyl-hexadecanoyl, anteiso-C17)  (cytosol)
   Genes: A1YO_RS21375 or WP_000002907.1

158. anteisopentadecanoyl-Diacylglycerol kinase (IAPDGK), EC 2.7.1.107
   1,2-Dianteisopentadecanoyl-sn-glycerol + ATP -> ADP + H+ + 1,2-dianteisopentadecanoyl-sn-glycerol 3-phosphate (12-methyl-tetradecanoyl, anteiso-C15)  (cytosol)
   Genes: A1YO_RS21375 or WP_000002907.1

159. isoheptadecanoyl-Diacylglycerol kinase (IHDGK), EC 2.7.1.107
   1,2-Diisoheptadecanoyl-sn-glycerol + ATP -> ADP + H+ + 1,2-diisoheptadecanoyl-sn-glycerol 3-phosphate (15-methyl-hexadecanoyl, iso-C17)  (cytosol)
   Genes: WP_000002907.1 or A1YO_RS21375

160. isohexadecanoyl-Diacylglycerol kinase (IHXDGK), EC 2.7.1.107
   1,2-Diisohexadecanoyl-sn-glycerol + ATP -> ADP + H+ + 1,2-diisohexadecanoyl-sn-glycerol 3-phosphate (14-methyl-pentadecanoyl, iso-C16)  (cytosol)
   Genes: WP_000002907.1 or A1YO_RS21375

161. isopentadecanoyl-Diacylglycerol kinase (IPDGK), EC 2.7.1.107
   1,2-Diisopentadecanoyl-sn-glycerol + ATP -> ADP + H+ + 1,2-diisopentadecanoyl-sn-glycerol 3-phosphate (13-methyl-tetradecanoyl, iso-C15)  (cytosol)
   Genes: A1YO_RS21375 or WP_000002907.1

162. isotetradecanoyl-Diacylglycerol kinase (ITDGK), EC 2.7.1.107
   1,2-Diisotetradecanoyl-sn-glycerol + ATP -> ADP + H+ + 1,2-diisotetradecanoyl-sn-glycerol 3-phosphate (12-methyl-tridecanoyl, iso-C14)  (cytosol)
   Genes: A1YO_RS21375 or WP_000002907.1

163. Lysophospholipase L1 (2-acylglycerophosphoethanolamine, n-C12:0) (LPLIPAL1E120), EC 3.1.1.5
   1-Acyl-sn-glycero-3-phosphoethanolamine (n-C12:0) + H2O -> laurate + sn-Glycero-3-phosphoethanolamine + H+  (cytosol)
   Genes: A1YO_RS01160 or WP_000487654.1

164. Glycerophosphodiester phosphodiesterase (Glycerophosphoethanolamine) (GPDDA2), EC 3.1.4.46
   sn-Glycero-3-phosphoethanolamine + H2O -> Ethanolamine + Glycerol 3-phosphate + H+  (cytosol)
   Genes: (WP_000779084.1 or A1YO_RS03285 or WP_000073609.1) or A1YO_RS09050

165. Lysophospholipase L1 (2-acylglycerophosphoethanolamine, n-C14:0) (LPLIPAL1E140), EC 3.1.1.5
   1-Acyl-sn-glycero-3-phosphoethanolamine (n-C14:0) + H2O -> sn-Glycero-3-phosphoethanolamine + H+ + tetradecanoate (n-C14:0)  (cytosol)
   Genes: WP_000487654.1 or A1YO_RS01160

166. Lysophospholipase L1 (2-acylglycerophosphoethanolamine, n-C14:1) (LPLIPAL1E141), EC 3.1.1.5
   1-Acyl-sn-glycero-3-phosphoethanolamine (n-C14:1) + H2O -> sn-Glycero-3-phosphoethanolamine + H+ + tetradecenoate (n-C14:1)  (cytosol)
   Genes: WP_000487654.1 or A1YO_RS01160

167. Lysophospholipase L1 (2-acylglycerophosphoethanolamine, n-C16:0) (LPLIPAL1E160), EC 3.1.1.5
   1-Acyl-sn-glycero-3-phosphoethanolamine (n-C16:0) + H2O -> sn-Glycero-3-phosphoethanolamine + H+ + Hexadecanoate (n-C16:0)  (cytosol)
   Genes: A1YO_RS01160 or WP_000487654.1

168. Lysophospholipase L1 (2-acylglycerophosphoethanolamine, n-C16:1) (LPLIPAL1E161), EC 3.1.1.5
   1-Acyl-sn-glycero-3-phosphoethanolamine (n-C16:1) + H2O -> sn-Glycero-3-phosphoethanolamine + H+ + Hexadecenoate (n-C16:1)  (cytosol)
   Genes: WP_000487654.1 or A1YO_RS01160

169. Lysophospholipase L1 (2-acylglycerophosphoethanolamine, n-C18:0) (LPLIPAL1E180), EC 3.1.1.5
   1-Acyl-sn-glycero-3-phosphoethanolamine (n-C18:0) + H2O -> sn-Glycero-3-phosphoethanolamine + H+ + octadecanoate (n-C18:0)  (cytosol)
   Genes: A1YO_RS01160 or WP_000487654.1

170. Lysophospholipase L1 (2-acylglycerophosphoethanolamine, n-C18:1) (LPLIPAL1E181), EC 3.1.1.5
   1-Acyl-sn-glycero-3-phosphoethanolamine (n-C18:1) + H2O -> sn-Glycero-3-phosphoethanolamine + H+ + octadecenoate (n-C18:1)  (cytosol)
   Genes: A1YO_RS01160 or WP_000487654.1

171. Lysophospholipase L1 (2-acylglycerophosphoglycerol, n-C12:0) (LPLIPAL1G120), EC 3.1.1.5
   1-Acyl-sn-glycero-3-phosphoglycerol (n-C12:0) + H2O -> laurate + Glycerophosphoglycerol + H+  (cytosol)
   Genes: A1YO_RS01160 or WP_000487654.1

172. Glycerophosphodiester phosphodiesterase (Glycerophosphoglycerol) (GPDDA4), EC 3.1.4.46
   Glycerophosphoglycerol + H2O -> Glycerol 3-phosphate + Glycerol + H+  (cytosol)
   Genes: (WP_000779084.1 or WP_000073609.1 or A1YO_RS03285) or A1YO_RS09050

173. Lysophospholipase L1 (2-acylglycerophosphoglycerol, n-C14:0) (LPLIPAL1G140), EC 3.1.1.5
   1-Acyl-sn-glycero-3-phosphoglycerol (n-C14:0) + H2O -> Glycerophosphoglycerol + H+ + tetradecanoate (n-C14:0)  (cytosol)
   Genes: WP_000487654.1 or A1YO_RS01160

174. Lysophospholipase L1 (2-acylglycerophosphoglycerol, n-C14:1) (LPLIPAL1G141), EC 3.1.1.5
   1-Acyl-sn-glycero-3-phosphoglycerol (n-C14:1) + H2O -> Glycerophosphoglycerol + H+ + tetradecenoate (n-C14:1)  (cytosol)
   Genes: A1YO_RS01160 or WP_000487654.1

175. Lysophospholipase L1 (2-acylglycerophosphoglycerol, n-C16:0) (LPLIPAL1G160), EC 3.1.1.5
   1-Acyl-sn-glycero-3-phosphoglycerol (n-C16:0) + H2O -> Glycerophosphoglycerol + H+ + Hexadecanoate (n-C16:0)  (cytosol)
   Genes: A1YO_RS01160 or WP_000487654.1

176. Lysophospholipase L1 (2-acylglycerophosphoglycerol, n-C16:1) (LPLIPAL1G161), EC 3.1.1.5
   1-Acyl-sn-glycero-3-phosphoglycerol (n-C16:1) + H2O -> Glycerophosphoglycerol + H+ + Hexadecenoate (n-C16:1)  (cytosol)
   Genes: WP_000487654.1 or A1YO_RS01160

177. Lysophospholipase L1 (2-acylglycerophosphoglycerol, n-C18:0) (LPLIPAL1G180), EC 3.1.1.5
   1-Acyl-sn-glycero-3-phosphoglycerol (n-C18:0) + H2O -> Glycerophosphoglycerol + H+ + octadecanoate (n-C18:0)  (cytosol)
   Genes: WP_000487654.1 or A1YO_RS01160

178. Lysophospholipase L1 (2-acylglycerophosphoglycerol, n-C18:1) (LPLIPAL1G181), EC 3.1.1.5
   1-Acyl-sn-glycero-3-phosphoglycerol (n-C18:1) + H2O -> Glycerophosphoglycerol + H+ + octadecenoate (n-C18:1)  (cytosol)
   Genes: A1YO_RS01160 or WP_000487654.1

179. Lysophospholipase L2 (2-acylglycerophosphotidate, n-C12:0) (LPLIPAL2A120), EC 3.1.1.5
   2-dodecanoyl-sn-glycerol 3-phosphate + H2O -> laurate + Glycerol 3-phosphate + 2 H+  (cytosol)
   Genes: WP_000487654.1 or A1YO_RS01160

180. Lysophospholipase L2 (2-acylglycerophosphotidate, n-C14:0) (LPLIPAL2A140), EC 3.1.1.5
   2-tetradecanoyl-sn-glycerol 3-phosphate + H2O -> Glycerol 3-phosphate + 2 H+ + tetradecanoate (n-C14:0)  (cytosol)
   Genes: A1YO_RS01160 or WP_000487654.1

181. Lysophospholipase L2 (2-acylglycerophosphotidate, n-C14:1) (LPLIPAL2A141), EC 3.1.1.5
   2-tetradec-7-enoyl-sn-glycerol 3-phosphate + H2O -> Glycerol 3-phosphate + 2 H+ + tetradecenoate (n-C14:1)  (cytosol)
   Genes: A1YO_RS01160 or WP_000487654.1

182. Lysophospholipase L2 (2-acylglycerophosphotidate, n-C16:0) (LPLIPAL2A160), EC 3.1.1.5
   2-hexadecanoyl-sn-glycerol 3-phosphate + H2O -> Glycerol 3-phosphate + 2 H+ + Hexadecanoate (n-C16:0)  (cytosol)
   Genes: WP_000487654.1 or A1YO_RS01160

183. Lysophospholipase L2 (2-acylglycerophosphotidate, n-C16:1) (LPLIPAL2A161), EC 3.1.1.5
   2-hexadec-9-enoyl-sn-glycerol 3-phosphate + H2O -> Glycerol 3-phosphate + 2 H+ + Hexadecenoate (n-C16:1)  (cytosol)
   Genes: WP_000487654.1 or A1YO_RS01160

184. Lysophospholipase L2 (2-acylglycerophosphotidate, n-C18:0) (LPLIPAL2A180), EC 3.1.1.5
   2-octadecanoyl-sn-glycerol 3-phosphate + H2O -> Glycerol 3-phosphate + 2 H+ + octadecanoate (n-C18:0)  (cytosol)
   Genes: WP_000487654.1 or A1YO_RS01160

185. Lysophospholipase L2 (2-acylglycerophosphotidate, n-C18:1) (LPLIPAL2A181), EC 3.1.1.5
   2-octadec-11-enoyl-sn-glycerol 3-phosphate + H2O -> Glycerol 3-phosphate + 2 H+ + octadecenoate (n-C18:1)  (cytosol)
   Genes: WP_000487654.1 or A1YO_RS01160

186. Lysophospholipase L2 (2-acylglycerophosphoethanolamine, n-C12:0) (LPLIPAL2E120), EC 3.1.1.5
   2-Acyl-sn-glycero-3-phosphoethanolamine (n-C12:0) + H2O -> laurate + sn-Glycero-3-phosphoethanolamine + H+  (cytosol)
   Genes: A1YO_RS01160 or WP_000487654.1

187. Lysophospholipase L2 (2-acylglycerophosphoethanolamine, n-C14:0) (LPLIPAL2E140), EC 3.1.1.5
   2-Acyl-sn-glycero-3-phosphoethanolamine (n-C14:0) + H2O -> sn-Glycero-3-phosphoethanolamine + H+ + tetradecanoate (n-C14:0)  (cytosol)
   Genes: WP_000487654.1 or A1YO_RS01160

188. Lysophospholipase L2 (2-acylglycerophosphoethanolamine, n-C14:1) (LPLIPAL2E141), EC 3.1.1.5
   2-Acyl-sn-glycero-3-phosphoethanolamine (n-C14:1) + H2O -> sn-Glycero-3-phosphoethanolamine + H+ + tetradecenoate (n-C14:1)  (cytosol)
   Genes: A1YO_RS01160 or WP_000487654.1

189. Lysophospholipase L2 (2-acylglycerophosphoethanolamine, n-C16:0) (LPLIPAL2E160), EC 3.1.1.5
   2-Acyl-sn-glycero-3-phosphoethanolamine (n-C16:0) + H2O -> sn-Glycero-3-phosphoethanolamine + H+ + Hexadecanoate (n-C16:0)  (cytosol)
   Genes: WP_000487654.1 or A1YO_RS01160

190. Lysophospholipase L2 (2-acylglycerophosphoethanolamine, n-C16:1) (LPLIPAL2E161), EC 3.1.1.5
   2-Acyl-sn-glycero-3-phosphoethanolamine (n-C16:1) + H2O -> sn-Glycero-3-phosphoethanolamine + H+ + Hexadecenoate (n-C16:1)  (cytosol)
   Genes: WP_000487654.1 or A1YO_RS01160

191. Lysophospholipase L2 (2-acylglycerophosphoethanolamine, n-C18:0) (LPLIPAL2E180), EC 3.1.1.5
   2-Acyl-sn-glycero-3-phosphoethanolamine (n-C18:0) + H2O -> sn-Glycero-3-phosphoethanolamine + H+ + octadecanoate (n-C18:0)  (cytosol)
   Genes: A1YO_RS01160 or WP_000487654.1

192. Lysophospholipase L2 (2-acylglycerophosphoethanolamine, n-C18:1) (LPLIPAL2E181), EC 3.1.1.5
   2-Acyl-sn-glycero-3-phosphoethanolamine (n-C18:1) + H2O -> sn-Glycero-3-phosphoethanolamine + H+ + octadecenoate (n-C18:1)  (cytosol)
   Genes: A1YO_RS01160 or WP_000487654.1

193. Lysophospholipase L2 (2-acylglycerophosphoglycerol, n-C12:0) (LPLIPAL2G120), EC 3.1.1.5
   2-Acyl-sn-glycero-3-phosphoglycerol (n-C12:0) + H2O -> laurate + Glycerophosphoglycerol + H+  (cytosol)
   Genes: A1YO_RS01160 or WP_000487654.1

194. Lysophospholipase L2 (2-acylglycerophosphoglycerol, n-C14:0) (LPLIPAL2G140), EC 3.1.1.5
   2-Acyl-sn-glycero-3-phosphoglycerol (n-C14:0) + H2O -> Glycerophosphoglycerol + H+ + tetradecanoate (n-C14:0)  (cytosol)
   Genes: A1YO_RS01160 or WP_000487654.1

195. Lysophospholipase L2 (2-acylglycerophosphoglycerol, n-C14:1) (LPLIPAL2G141), EC 3.1.1.5
   2-Acyl-sn-glycero-3-phosphoglycerol (n-C14:1) + H2O -> Glycerophosphoglycerol + H+ + tetradecenoate (n-C14:1)  (cytosol)
   Genes: WP_000487654.1 or A1YO_RS01160

196. Lysophospholipase L2 (2-acylglycerophosphoglycerol, n-C16:0) (LPLIPAL2G160), EC 3.1.1.5
   2-Acyl-sn-glycero-3-phosphoglycerol (n-C16:0) + H2O -> Glycerophosphoglycerol + H+ + Hexadecanoate (n-C16:0)  (cytosol)
   Genes: WP_000487654.1 or A1YO_RS01160

197. Lysophospholipase L2 (2-acylglycerophosphoglycerol, n-C16:1) (LPLIPAL2G161), EC 3.1.1.5
   2-Acyl-sn-glycero-3-phosphoglycerol (n-C16:1) + H2O -> Glycerophosphoglycerol + H+ + Hexadecenoate (n-C16:1)  (cytosol)
   Genes: WP_000487654.1 or A1YO_RS01160

198. Lysophospholipase L2 (2-acylglycerophosphoglycerol, n-C18:0) (LPLIPAL2G180), EC 3.1.1.5
   2-Acyl-sn-glycero-3-phosphoglycerol (n-C18:0) + H2O -> Glycerophosphoglycerol + H+ + octadecanoate (n-C18:0)  (cytosol)
   Genes: WP_000487654.1 or A1YO_RS01160

199. Lysophospholipase L2 (2-acylglycerophosphoglycerol, n-C18:1) (LPLIPAL2G181), EC 3.1.1.5
   2-Acyl-sn-glycero-3-phosphoglycerol (n-C18:1) + H2O -> Glycerophosphoglycerol + H+ + octadecenoate (n-C18:1)  (cytosol)
   Genes: A1YO_RS01160 or WP_000487654.1

200. Serine-phosphoethanolamine ethanolaminephosphohydrolase (SERPEAPH)
   H2O + Serine phosphoethanolamine <-> O-phosphonatoethanaminium(1-) + H+ + L-serine  (cytosol)
   Genes: A1YO_RS05240

201. Phosphoethanolamine Cytidyltransferase (PETHCT), EC 2.7.7.14
   CTP + O-phosphonatoethanaminium(1-) + H+ -> CDP-ethanolamine(1-) + Diphosphate  (cytosol)
   Genes: A1YO_RS16680

202. Alkyl Acylglycerol Phosphoethanolamine Transferase (AGLPET)
   1-alkyl 2-acylglycerol + CDP-ethanolamine(1-) + H+ -> 1-alkyl 2-acylglycerol 3-phosphoethanolamine + CMP + H2O  (cytosol)
   Genes: WP_000964131.1 or A1YO_RS19065

203. S-Adenosyl-L-Methionine:Ethanolamine-Phosphate N-Methyltransferase (r0480), EC 2.1.1.103
   S-Adenosyl-L-methionine + O-phosphonatoethanaminium(1-) <-> N-methylethanolaminium phosphate(1-) + S-Adenosyl-L-homocysteine + H+  (cytosol)
   Genes: WP_000139038.1

204. CTP:N-methylethanolamine-phosphate cytidylyltransferase (MEAPCT)
   N-methylethanolaminium phosphate(1-) + CTP + H+ <-> CDP-N-methylethanolamine + Diphosphate  (cytosol)
   Genes: A1YO_RS06755 or WP_000246136.1